Purine and Pyrimidine Biosynthesis in Blautia hydrogenotrophica DSM 10507
Subsystem of MegaModel for ASV00336;seqs=68229;samples=314 from 1 members (ModelSEED/MicrobiomeNotebooks), a genome-scale metabolic model of Blautia hydrogenotrophica DSM 10507. It holds 18 reactions and 27 genes.
The model file names no subsystems; reactions are grouped by the subsystem or pathway that their identifiers have in BiGG, VMH, KEGG or MetaCyc, so a group may be only a fragment of its pathway.

1. Adenylosuccinate Synthase (ADSS), EC 6.3.4.4
   L-aspartate + IMP + GTP -> N6-(1,2-Dicarboxyethyl)-AMP + GDP + 2 H+ + phosphate  (cytosol)
   Genes: 476272.5.2500.peg

2. adenylsuccinate lyase (ADSL1r), EC 4.3.2.2
   N6-(1,2-Dicarboxyethyl)-AMP <-> Fumarate + AMP  (cytosol)
   Genes: 476272.5.peg.2499

3. adenylosuccinate lyase (ADSL2r), EC 4.3.2.2
   (S)-2-[5-Amino-1-(5-phospho-D-ribosyl)imidazole-4-carboxamido]succinate <-> 5-Amino-1-(5-Phospho-D-ribosyl)imidazole-4-carboxamide + Fumarate  (cytosol)
   Genes: 476272.5.peg.2499

4. Phosphoribosylaminoimidazolecarboxamide Formyltransferase (AICART), EC 2.1.2.3
   10-Formyltetrahydrofolate + 5-Amino-1-(5-Phospho-D-ribosyl)imidazole-4-carboxamide <-> 5-Formamido-1-(5-phospho-D-ribosyl)imidazole-4-carboxamide + 5,6,7,8-Tetrahydrofolate  (cytosol)
   Genes: 476272.5.2428_12.peg

5. IMP Cyclohydrolase (IMPC), EC 2.1.2.3, 3.5.4.10
   H2O + IMP <-> 5-Formamido-1-(5-phospho-D-ribosyl)imidazole-4-carboxamide  (cytosol)
   Genes: 476272.5.2427.peg or 476272.5.2428_12.peg

6. aspartate carbamoyltransferase (ASPCT), EC 2.1.3.2
   L-aspartate + Carbamoyl phosphate -> N-Carbamoyl-L-aspartate + H+ + phosphate  (cytosol)
   Genes: 476272.5.703_5.peg

7. Dihydroorotase (DHORTS), EC 3.5.2.3
   (S)-dihydroorotate + H2O <-> N-Carbamoyl-L-aspartate + H+  (cytosol)
   Genes: 476272.5.1955_6.peg or 476272.5.2049_6.peg

8. CTP Synthase (Glutamine) (CTPS2), EC 6.3.4.2
   ATP + L-glutamine + H2O + UTP -> ADP + CTP + L-glutamate + 2 H+ + phosphate  (cytosol)
   Genes: 476272.5.513_19.peg or 476272.5.692_19.peg

9. (S)-Dihydroorotateoxygen oxidoreductase (DHORDi), EC 1.3.3.1
   (S)-dihydroorotate + O2 -> Orotate + Hydrogen peroxide  (cytosol)
   Genes: 476272.5.peg.2051 and 476272.5.peg.2052

10. Glutamine Phosphoribosyldiphosphate Amidotransferase (GLUPRT), EC 2.4.2.14
   L-glutamine + H2O + 5-Phospho-alpha-D-ribose 1-diphosphate -> 5-Phospho-beta-D-ribosylamine + L-glutamate + Diphosphate  (cytosol)
   Genes: 476272.5.2488.peg or 476272.5.512.peg

11. IMP Dehydrogenase (IMPD), EC 1.1.1.205
   H2O + IMP + NAD+ -> H+ + NADH + Xanthosine 5-phosphate  (cytosol)
   Genes: 476272.5.3015_19.peg

12. GMP Synthase (GMPS2), EC 6.3.5.2
   Xanthosine 5-phosphate + ATP + L-glutamine + H2O -> AMP + L-glutamate + GMP + 2 H+ + Diphosphate  (cytosol)
   Genes: 476272.5.2425_17.peg

13. guanylate kinase (GMPdATP) (GK2), EC 2.7.4.8
   dATP + GMP <-> dADP + GDP  (cytosol)
   Genes: 476272.5.peg.1512

14. Orotidine-5-Phosphate Decarboxylase (OMPDC), EC 4.1.1.23
   Orotidine 5-phosphate + H+ -> CO2 + UMP  (cytosol)
   Genes: 476272.5.2050_14.peg

15. phosphoribosylaminoimidazolesuccinocarboxamide synthase (PRASCSi), EC 6.3.2.6
   5-amino-1-(5-phospho-D-ribosyl)imidazole-4-carboxylate + L-aspartate + ATP -> (S)-2-[5-Amino-1-(5-phospho-D-ribosyl)imidazole-4-carboxamido]succinate + ADP + H+ + phosphate  (cytosol)
   Genes: 476272.5.2498_10.peg

16. Phosphoribosylformylglycinamidine Synthase (PRFGS), EC 6.3.5.3
   ATP + N2-Formyl-N1-(5-phospho-D-ribosyl)glycinamide + L-glutamine + H2O -> ADP + 2-(Formamido)-N1-(5-phospho-D-ribosyl)acetamidine + L-glutamate + H+ + phosphate  (cytosol)
   Genes: 476272.5.2024_5_6.peg or 476272.5.2024_5_6.peg

17. phosphoribosylaminoimidazole synthase (PRAIS), EC 6.3.3.1
   2-(Formamido)-N1-(5-phospho-D-ribosyl)acetamidine + ATP -> ADP + 5-amino-1-(5-phospho-D-ribosyl)imidazole + 2 H+ + phosphate  (cytosol)
   Genes: 476272.5.2061_8.peg

18. yUMP synthetase (YUMPS), EC 4.2.1.70
   alpha-D-Ribose 5-phosphate + uracil <-> Pseudouridine 5-phosphate + H2O  (cytosol)
   Genes: (476272.5.peg.1023 and 476272.5.peg.729) or (476272.5.peg.1726 and 476272.5.peg.246 and 476272.5.peg.2489) or (476272.5.peg.200 and 476272.5.peg.246 and 476272.5.peg.2489) or (476272.5.peg.246 and 476272.5.peg.2489 and 476272.5.peg.520)

Genes: 476272.5.peg.2499, 476272.5.2500.peg, 476272.5.2428_12.peg, 476272.5.703_5.peg, 476272.5.513_19.peg, 476272.5.692_19.peg, 476272.5.peg.2051, 476272.5.peg.2052, 476272.5.1955_6.peg, 476272.5.2049_6.peg, 476272.5.peg.1512, 476272.5.2488.peg, 476272.5.512.peg, 476272.5.2425_17.peg, 476272.5.2427.peg, 476272.5.3015_19.peg, 476272.5.2050_14.peg, 476272.5.2061_8.peg, 476272.5.2498_10.peg, 476272.5.2024_5_6.peg, 476272.5.peg.1023, 476272.5.peg.729, 476272.5.peg.1726, 476272.5.peg.246, 476272.5.peg.2489, 476272.5.peg.200, 476272.5.peg.520